bisabolene biosynthesis (engineered) in an organism or community that the file does not name
Subsystem of Mada106 (Talon-Jost/SynCom), a genome-scale metabolic model of an organism or community that the file does not name. It holds 3 reactions and 1 gene.

1. Isopentenyl-diphosphate delta3-delta2-isomerase, EC 5.3.3.2
   Isopentenyldiphosphate ⇌ DMAPP  (cytosol)

2. Geranyl-diphosphate:isopentenyl-diphosphate geranyltrans-transferase, EC 2.5.1.10
   Isopentenyldiphosphate + Geranyldiphosphate → PPi + H+ + Farnesyldiphosphate  (cytosol)
   Genes: gnl_DSMZ_unitig_0_quiver_consensus_457954_458868

3. Isopentenyl phosphate isomerase, EC 5.3.3.2
   Isopentenyl phosphate ⇌ DMAP  (cytosol)